One subsystem of AGORA2 Campylobacter jejuni subsp jejuni LMG 23357, a genome-scale metabolic model of Campylobacter jejuni subsp jejuni LMG 23357, version 2.01: 14 reactions and 14 genes.

- 2-(Acetamidomethylene)succinate + 2 Water + proton => Acetate + Carbon dioxide + Ammonium + Succinic semialdehyde in the cytosol. 2-(Acetamidomethylene)succinate amidohydrolase (deaminating,decarboxylating), encoded by CJE133_RS06040. MetaNetX MNXR93730.
- D-Erythrose 4-phosphate + Water + Nicotinamide adenine dinucleotide <=> 4-Phospho-D-erythronate + 2 proton + Nicotinamide adenine dinucleotide - reduced in the cytosol. Erythrose 4-phosphate dehydrogenase (EC 1.2.1.72), encoded by 889246.3.237.peg. MetaNetX MNXR1822.
- 4-Phospho-D-erythronate + Nicotinamide adenine dinucleotide <=> proton + Nicotinamide adenine dinucleotide - reduced + 2-Oxo-3-hydroxy-4-phosphobutanoate in the cytosol. Erythronate 4-phosphate (4per) dehydrogenase (EC 1.1.1.290), encoded by 889246.3.1084_4.peg or 889246.3.248_4.peg. MetaNetX MNXR4160.
- L-glutamate + 2-Oxo-3-hydroxy-4-phosphobutanoate <=> 2-Oxoglutarate + O-Phospho-4-hydroxy-L-threonine in the cytosol. O-Phospho-4-hydroxy-L-threonine:2-oxoglutarate aminotransferase (EC 2.6.1.52), encoded by 889246.3.363.peg. MetaNetX MNXR32039.
- Water + O-Phospho-4-hydroxy-L-threonine => 4-Hydroxy-L-threonine + hydrogenphosphate in the cytosol. 4-Hydroxy-L-threonine synthase (EC 4.2.3.1), encoded by CJE133_RS03250 or WP_002881151.1. MetaNetX MNXR239.
- Nicotinamide adenine dinucleotide + O-Phospho-4-hydroxy-L-threonine <=> 2-Amino-3-oxo-4-phosphonooxybutyrate + proton + Nicotinamide adenine dinucleotide - reduced in the cytosol. NAD-dependent threonine 4-phosphate dehydrogenase (EC 1.1.1.262), encoded by 889246.3.467_6.peg. MetaNetX MNXR85368.
- 2-Amino-3-oxo-4-phosphonooxybutyrate + proton => 3-Amino-2-oxopropyl phosphate + Carbon dioxide in the cytosol. 4-hydroxythreonine-4-phosphate dehydrogenase (EC 1.1.1.262), encoded by CJE133_RS06300 or WP_004305609.1. MetaNetX MNXR85587.
- 3-Amino-2-oxopropyl phosphate + 1-deoxy-D-xylulose 5-phosphate => 2 Water + proton + Pyridoxine 5-phosphate + hydrogenphosphate in the cytosol. pyridoxine 5-phosphate synthase (EC 2.6.99.2), encoded by 889246.3.466.peg. MetaNetX MNXR8716.
- Nicotinamide adenine dinucleotide + Pyridoxine 5-phosphate => proton + Nicotinamide adenine dinucleotide - reduced + Pyridoxal 5-phosphate in the cytosol. pyridoxine 5-phosphate oxidase (anaerboic (EC 1.4.3.5), no gene assigned.
- Nicotinamide adenine dinucleotide + O-Phospho-4-hydroxy-L-threonine <=> 3-Amino-2-oxopropyl phosphate + Carbon dioxide + Nicotinamide adenine dinucleotide - reduced in the cytosol. 4-(phosphonooxy)threonine:NAD oxidoreductase, encoded by CJE133_RS06300 or WP_004305609.1.
- ATP + Pyridoxamine => ADP + proton + Pyridoxamine 5-phosphate in the cytosol. Pyridoxamine Kinase (EC 2.7.1.35), encoded by WP_002881044.1 or CJE133_RS03605. Rhea 25107; KEGG R02493; MetaNetX MNXR103357.
- Water + O2 + Pyridoxamine 5-phosphate => Hydrogen peroxide + Ammonium + Pyridoxal 5-phosphate in the cytosol. Pyridoxamine 5-Phosphate Oxidase (EC 1.4.3.5), encoded by WP_002881169.1. MetaNetX MNXR84084.
- ATP + Pyridoxal => ADP + proton + Pyridoxal 5-phosphate in the cytosol. Pyridoxal Kinase (EC 2.7.1.35), encoded by CJE133_RS03605 or WP_002881044.1. Rhea 10227; KEGG R00174; MetaNetX MNXR103361.
- ATP + Pyridoxine => ADP + proton + Pyridoxine 5-phosphate in the cytosol. Pyridoxine Kinase (EC 2.7.1.35), encoded by WP_002881044.1 or CJE133_RS03605. Rhea 25111; KEGG R01909; MetaNetX MNXR103362.

Genes: CJE133_RS06040, CJE133_RS03250, WP_002881151.1, CJE133_RS06300, WP_004305609.1, 889246.3.237.peg, 889246.3.363.peg, 889246.3.466.peg, 889246.3.1084_4.peg, 889246.3.248_4.peg, 889246.3.467_6.peg, WP_002881169.1, WP_002881044.1, CJE133_RS03605

Subsystem: Vitamin B6 metabolism